# 2-Oxocarboxylic acid metabolism - Neisseria dentiae
KEGG pathway ndn01210
Organism: Neisseria dentiae (Prokaryotes > Bacteria > Betaproteobacteria > Neisseria)
Genes are placed on KEGG's reference pathway by orthology. The organism may not use every step.
Class: Pathway map

2-Oxocarboxylic acids, also called 2-oxo acids and alpha-keto acids, are the most elementary set of metabolites that includes pyruvate (2-oxopropanoate), 2-oxobutanoate, oxaloacetate (2-oxosuccinate) and 2-oxoglutarate. This diagram illustrates the architecture of chain extension and modification reaction modules for 2-oxocarboxylic acids. The chain extension module RM001 is a tricarboxylic pathway where acetyl-CoA derived carbon is used to extend the chain length by one. The chain modification modules RM002 (including RM032) and RM033, together with a reductive amination step (RC00006 or RC00036), generate basic and branched-chain amino acids, respectively. The modification module RM030 is used in the biosynthesis of glucosinolates, a class of plant secondary metabolites, for conversion to oxime followed by addition of thio-glucose moiety. Furthermore, the chain extension from 2-oxoadipate to 2-oxosuberate is followed by coenzyme B biosynthesis in methonogenic archaea.

## Valine/isoleucine biosynthesis, pyruvate => valine / 2-oxobutanoate => isoleucine (module M00019, complete in this genome)
1. Pyruvate => (S)-2-Acetolactate. (S)-2-Acetolactate + CO2 <=> 2 Pyruvate (R00226, EC 2.2.1.6). Catalysed by acetolactate synthase I/II/III large subunit: ilvB (H3L92_01915); acetolactate synthase I/III small subunit: ilvN (H3L92_01920).
2. (S)-2-Acetolactate <=> 3-Hydroxy-3-methyl-2-oxobutanoic acid (R05071, EC 1.1.1.86). Catalysed by ketol-acid reductoisomerase: ilvC (H3L92_01930).
3. 3-Hydroxy-3-methyl-2-oxobutanoic acid => (R)-2,3-Dihydroxy-3-methylbutanoate. (R)-2,3-Dihydroxy-3-methylbutanoate + NADP+ <=> 3-Hydroxy-3-methyl-2-oxobutanoic acid + NADPH + H+ (R04440, EC 1.1.1.86). Catalysed by ketol-acid reductoisomerase: ilvC.
- Alternative to steps 2-3: (S)-2-Acetolactate => (R)-2,3-Dihydroxy-3-methylbutanoate. (R)-2,3-Dihydroxy-3-methylbutanoate + NADP+ <=> (S)-2-Acetolactate + NADPH + H+ (R04439, EC 1.1.1.86). Catalysed by ketol-acid reductoisomerase: ilvC.
4. (R)-2,3-Dihydroxy-3-methylbutanoate => 3-Methyl-2-oxobutanoic acid. (R)-2,3-Dihydroxy-3-methylbutanoate <=> 3-Methyl-2-oxobutanoic acid + H2O (R04441, EC 4.2.1.9). Catalysed by dihydroxy-acid dehydratase: ilvD (H3L92_06660).
5. 3-Methyl-2-oxobutanoic acid <=> L-Valine. L-Valine + 2-Oxoglutarate <=> 3-Methyl-2-oxobutanoic acid + L-Glutamate (R01214, EC 2.6.1.42). Catalysed by branched-chain amino acid aminotransferase: ilvE (H3L92_05495).
6. New starting compound: 2-Oxobutanoate => (S)-2-Aceto-2-hydroxybutanoate. Pyruvate + 2-Oxobutanoate <=> (S)-2-Aceto-2-hydroxybutanoate + CO2 (R08648, EC 2.2.1.6). Catalysed by acetolactate synthase I/II/III large subunit: ilvB; acetolactate synthase I/III small subunit: ilvN.
7. (S)-2-Aceto-2-hydroxybutanoate <=> (R)-3-Hydroxy-3-methyl-2-oxopentanoate (R05069, EC 1.1.1.86). Catalysed by ketol-acid reductoisomerase: ilvC.
8. (R)-3-Hydroxy-3-methyl-2-oxopentanoate => (R)-2,3-Dihydroxy-3-methylpentanoate. (R)-2,3-Dihydroxy-3-methylpentanoate + NADP+ <=> (R)-3-Hydroxy-3-methyl-2-oxopentanoate + NADPH + H+ (R05068, EC 1.1.1.86). Catalysed by ketol-acid reductoisomerase: ilvC.
9. (R)-2,3-Dihydroxy-3-methylpentanoate => (S)-3-Methyl-2-oxopentanoic acid. (R)-2,3-Dihydroxy-3-methylpentanoate <=> (S)-3-Methyl-2-oxopentanoic acid + H2O (R05070, EC 4.2.1.9). Catalysed by dihydroxy-acid dehydratase: ilvD.
10. (S)-3-Methyl-2-oxopentanoic acid <=> L-Isoleucine. L-Isoleucine + 2-Oxoglutarate <=> (S)-3-Methyl-2-oxopentanoic acid + L-Glutamate (R02199, EC 2.6.1.42). Catalysed by branched-chain amino acid aminotransferase: ilvE.

## Citrate cycle, first carbon oxidation, oxaloacetate => 2-oxoglutarate (module M00010, complete in this genome)
1. Oxaloacetate + Acetyl-CoA => Citrate. Citrate + CoA <=> Acetyl-CoA + H2O + Oxaloacetate (R00351, EC 2.3.3.1, 2.3.3.5). Catalysed by citrate synthase: gltA (H3L92_05820); 2-methylcitrate synthase: prpC (H3L92_02350).
2. Citrate => Isocitrate. Citrate <=> cis-Aconitate + H2O (R01325, EC 4.2.1.3). Catalysed by aconitate hydratase 2 / 2-methylisocitrate dehydratase: acnB (H3L92_10320). Then: Isocitrate <=> cis-Aconitate + H2O (R01900, EC 4.2.1.3). Catalysed by aconitate hydratase 2 / 2-methylisocitrate dehydratase: acnB. Alternatively: Citrate <=> Isocitrate (R01324, EC 4.2.1.3). Catalysed by aconitate hydratase 2 / 2-methylisocitrate dehydratase: acnB.
3. Isocitrate => 2-Oxoglutarate. Isocitrate + NADP+ <=> Oxalosuccinate + NADPH + H+ (R01899, EC 1.1.1.42). Catalysed by isocitrate dehydrogenase: icd (H3L92_04210). Then: Oxalosuccinate <=> 2-Oxoglutarate + CO2 (R00268, EC 1.1.1.42). Catalysed by isocitrate dehydrogenase: icd. Alternatively: Isocitrate + NADP+ <=> 2-Oxoglutarate + CO2 + NADPH + H+ (R00267, EC 1.1.1.42). Catalysed by isocitrate dehydrogenase: icd.

## Ornithine biosynthesis, glutamate => ornithine (module M00028, complete in this genome)
1. L-Glutamate => N-Acetyl-L-glutamate. Acetyl-CoA + L-Glutamate <=> CoA + N-Acetyl-L-glutamate (R00259, EC 2.3.1.1). Catalysed by glutamate N-acetyltransferase / amino-acid N-acetyltransferase: argJ (H3L92_09035); amino-acid N-acetyltransferase: argA (H3L92_09915).
2. N-Acetyl-L-glutamate => N-Acetyl-L-glutamate 5-phosphate. ATP + N-Acetyl-L-glutamate <=> ADP + N-Acetyl-L-glutamate 5-phosphate (R02649, EC 2.7.2.8). Catalysed by acetylglutamate kinase: argB (H3L92_05070).
3. N-Acetyl-L-glutamate 5-phosphate => N-Acetyl-L-glutamate 5-semialdehyde. N-Acetyl-L-glutamate 5-semialdehyde + Orthophosphate + NADP+ <=> N-Acetyl-L-glutamate 5-phosphate + NADPH + H+ (R03443, EC 1.2.1.38). Catalysed by N-acetyl-gamma-glutamyl-phosphate reductase: H3L92_01685.
4. N-Acetyl-L-glutamate 5-semialdehyde => N-Acetylornithine. N-Acetylornithine + 2-Oxoglutarate <=> N-Acetyl-L-glutamate 5-semialdehyde + L-Glutamate (R02283, EC 2.6.1.11). Catalysed by acetylornithine/N-succinyldiaminopimelate aminotransferase: H3L92_04790.
5. N-Acetylornithine => L-Ornithine. N-Acetylornithine + L-Glutamate <=> L-Ornithine + N-Acetyl-L-glutamate (R02282, EC 2.3.1.35). Catalysed by glutamate N-acetyltransferase / amino-acid N-acetyltransferase: argJ.

## Leucine biosynthesis, 2-oxoisovalerate => 2-oxoisocaproate (module M00432, complete in this genome)
1. 3-Methyl-2-oxobutanoic acid + Acetyl-CoA => alpha-Isopropylmalate. alpha-Isopropylmalate + CoA <=> Acetyl-CoA + 3-Methyl-2-oxobutanoic acid + H2O (R01213, EC 2.3.3.13). Catalysed by 2-isopropylmalate synthase: H3L92_01045.
2. alpha-Isopropylmalate => (2R,3S)-3-Isopropylmalate. alpha-Isopropylmalate <=> 2-Isopropylmaleate + H2O (R03968, EC 4.2.1.33). Catalysed by 3-isopropylmalate/(R)-2-methylmalate dehydratase large subunit: leuC (H3L92_05010); 3-isopropylmalate/(R)-2-methylmalate dehydratase small subunit: leuD (H3L92_05020). Then: (2R,3S)-3-Isopropylmalate <=> 2-Isopropylmaleate + H2O (R04001, EC 4.2.1.33). Catalysed by 3-isopropylmalate/(R)-2-methylmalate dehydratase large subunit: leuC; 3-isopropylmalate/(R)-2-methylmalate dehydratase small subunit: leuD.
3. (2R,3S)-3-Isopropylmalate => 4-Methyl-2-oxopentanoate. (2R,3S)-3-Isopropylmalate + NAD+ <=> (2S)-2-Isopropyl-3-oxosuccinate + NADH + H+ (R04426, EC 1.1.1.85). Catalysed by 3-isopropylmalate dehydrogenase: leuB (H3L92_04145). Then: 4-Methyl-2-oxopentanoate + CO2 <=> (2S)-2-Isopropyl-3-oxosuccinate (R01652). Non-enzymatic.

## Isoleucine biosynthesis, pyruvate => 2-oxobutanoate (module M00535, partly present)
1. Pyruvate => (R)-2-Methylmalate. Reaction R07399. No gene is listed for this step.
2. (R)-2-Methylmalate => 2-Methylmaleate. (R)-2-Methylmalate <=> 2-Methylmaleate + H2O (R03896, EC 4.2.1.35). Catalysed by 3-isopropylmalate/(R)-2-methylmalate dehydratase large subunit: leuC; 3-isopropylmalate/(R)-2-methylmalate dehydratase small subunit: leuD.
3. 2-Methylmaleate => D-erythro-3-Methylmalate. 2-Methylmaleate + H2O <=> D-erythro-3-Methylmalate (R03898, EC 4.2.1.35). Catalysed by 3-isopropylmalate/(R)-2-methylmalate dehydratase large subunit: leuC; 3-isopropylmalate/(R)-2-methylmalate dehydratase small subunit: leuD.
4. D-erythro-3-Methylmalate => 2-Oxobutanoate. 2-Oxobutanoate + CO2 + NADH + H+ <=> D-erythro-3-Methylmalate + NAD+ (R00994, EC 1.1.1.85). Catalysed by 3-isopropylmalate dehydrogenase: leuB.

## Further reactions
- L-Aspartate => 4-Phospho-L-aspartate. ATP + L-Aspartate <=> ADP + 4-Phospho-L-aspartate (R00480, EC 2.7.2.4). Catalysed by aspartate kinase: H3L92_05980.
- 4-Phospho-L-aspartate => L-Aspartate 4-semialdehyde. L-Aspartate 4-semialdehyde + Orthophosphate + NADP+ <=> 4-Phospho-L-aspartate + NADPH + H+ (R02291, EC 1.2.1.11). Catalysed by aspartate-semialdehyde dehydrogenase: asd (H3L92_11180).
- 2-Oxoglutarate <=> L-Glutamate. L-Alanine + 2-Oxoglutarate <=> Pyruvate + L-Glutamate (R00258, EC 2.6.1.2). Catalysed by alanine-synthesizing transaminase: H3L92_08425.
- Links 2-Oxoglutarate + L-Phenylalanine and L-Glutamate + Phenylpyruvate. L-Phenylalanine + 2-Oxoglutarate <=> Phenylpyruvate + L-Glutamate (R00694, EC 2.6.1.1). Catalysed by aspartate aminotransferase: H3L92_07180.
- Links 2-Oxoglutarate + L-Tyrosine and L-Glutamate + 3-(4-Hydroxyphenyl)pyruvate. L-Tyrosine + 2-Oxoglutarate <=> 3-(4-Hydroxyphenyl)pyruvate + L-Glutamate (R00734, EC 2.6.1.1). Catalysed by aspartate aminotransferase: H3L92_07180.
- 2-Oxoglutarate => Succinyl-CoA. 2-Oxoglutarate + CoA + NAD+ <=> Succinyl-CoA + CO2 + NADH + H+ (R08549, EC 1.2.1.105). Catalysed by 2-oxoglutarate dehydrogenase E1 component: H3L92_05815; dihydrolipoyl dehydrogenase: H3L92_02095, lpdA (H3L92_05800), lpdA (H3L92_07505); 2-oxoglutarate dehydrogenase E2 component (dihydrolipoamide succinyltransferase): odhB (H3L92_05810).
- 2-Oxoadipate => Glutaryl-CoA. 2-Oxoadipate + CoA + NAD+ <=> Glutaryl-CoA + CO2 + NADH + H+ (R01933, EC 1.2.1.-). Catalysed by dihydrolipoyl dehydrogenase: H3L92_02095, lpdA; 2-oxoglutarate dehydrogenase E2 component (dihydrolipoamide succinyltransferase): odhB.
- Pyruvate => Acetyl-CoA. Pyruvate + CoA + NAD+ <=> Acetyl-CoA + CO2 + NADH + H+ (R00209, EC 1.2.1.104). Catalysed by pyruvate dehydrogenase E1 component: aceE (H3L92_07515); dihydrolipoyl dehydrogenase: H3L92_02095, lpdA; pyruvate dehydrogenase E2 component (dihydrolipoyllysine-residue acetyltransferase): aceF (H3L92_07510).
- 3-Methyl-2-oxobutanoic acid => 2-Methylpropanoyl-CoA. 3-Methyl-2-oxobutanoic acid + CoA + NAD+ <=> 2-Methylpropanoyl-CoA + CO2 + NADH + H+ (R01210, EC 1.2.1.25). Catalysed by dihydrolipoyl dehydrogenase: H3L92_02095, lpdA.
- 2-Oxobutanoate <=> (S)-2-Aminobutanoate. (S)-2-Aminobutanoate + 2-Oxoglutarate <=> 2-Oxobutanoate + L-Glutamate (R10991, EC 2.6.1.42). Catalysed by branched-chain amino acid aminotransferase: ilvE.
- (S)-3-Methyl-2-oxopentanoic acid => (S)-2-Methylbutanoyl-CoA. (S)-3-Methyl-2-oxopentanoic acid + CoA + NAD+ <=> (S)-2-Methylbutanoyl-CoA + CO2 + NADH + H+ (R03171, EC 1.2.1.25). Catalysed by dihydrolipoyl dehydrogenase: H3L92_02095, lpdA.
- Oxaloacetate <=> L-Aspartate. L-Aspartate + 2-Oxoglutarate <=> Oxaloacetate + L-Glutamate (R00355, EC 2.6.1.1). Catalysed by aspartate aminotransferase: H3L92_07180.
- alpha-Isopropylmalate => (2R,3S)-3-Isopropylmalate. (2R,3S)-3-Isopropylmalate <=> alpha-Isopropylmalate (R10170, EC 4.2.1.33). Catalysed by 3-isopropylmalate/(R)-2-methylmalate dehydratase large subunit: leuC; 3-isopropylmalate/(R)-2-methylmalate dehydratase small subunit: leuD.
- (2R,3S)-3-Isopropylmalate => 4-Methyl-2-oxopentanoate. (2R,3S)-3-Isopropylmalate + NAD+ <=> 4-Methyl-2-oxopentanoate + CO2 + NADH + H+ (R10052, EC 1.1.1.85). Catalysed by 3-isopropylmalate dehydrogenase: leuB.
- 4-Methyl-2-oxopentanoate <=> L-Leucine. L-Leucine + 2-Oxoglutarate <=> 4-Methyl-2-oxopentanoate + L-Glutamate (R01090, EC 2.6.1.42). Catalysed by branched-chain amino acid aminotransferase: ilvE.
- 4-Methyl-2-oxopentanoate => 3-Methylbutanoyl-CoA. 4-Methyl-2-oxopentanoate + CoA + NAD+ <=> 3-Methylbutanoyl-CoA + CO2 + NADH + H+ (R01651, EC 1.2.1.25). Catalysed by dihydrolipoyl dehydrogenase: H3L92_02095, lpdA.
- 2-(2'-Methylthio)ethylmalic acid <=> 3-(2'-Methylthio)ethylmalic acid (R08620, EC 4.2.1.170). Catalysed by 3-isopropylmalate/(R)-2-methylmalate dehydratase large subunit: leuC.
- Links 2-Oxo-5-methylthiopentanoic acid and Homomethionine. 2-Oxo-5-methylthiopentanoic acid + L-Amino acid <=> Homomethionine + 2-Oxo acid (R08622, EC 2.6.1.-). Catalysed by branched-chain amino acid aminotransferase: ilvE.
- 2-(3'-Methylthio)propylmalic acid <=> 3-(3'-Methylthio)propylmalic acid (R08624, EC 4.2.1.170). Catalysed by 3-isopropylmalate/(R)-2-methylmalate dehydratase large subunit: leuC.
- Links 2-Oxo-6-methylthiohexanoic acid and Dihomomethionine. 2-Oxo-6-methylthiohexanoic acid + L-Amino acid <=> Dihomomethionine + 2-Oxo acid (R08626, EC 2.6.1.-). Catalysed by branched-chain amino acid aminotransferase: ilvE.
- 2-(4'-Methylthio)butylmalic acid <=> 3-(4'-Methylthio)butylmalic acid (R08628, EC 4.2.1.170). Catalysed by 3-isopropylmalate/(R)-2-methylmalate dehydratase large subunit: leuC.
- 2-(5'-Methylthio)pentylmalic acid <=> 3-(5'-Methylthio)pentylmalic acid (R08634, EC 4.2.1.170). Catalysed by 3-isopropylmalate/(R)-2-methylmalate dehydratase large subunit: leuC.
- 2-(6'-Methylthio)hexylmalic acid <=> 3-(6'-Methylthio)hexylmalic acid (R08641, EC 4.2.1.170). Catalysed by 3-isopropylmalate/(R)-2-methylmalate dehydratase large subunit: leuC.
- 2-(7'-Methylthio)heptylmalic acid <=> 3-(7'-Methylthio)heptylmalic acid (R08645, EC 4.2.1.170). Catalysed by 3-isopropylmalate/(R)-2-methylmalate dehydratase large subunit: leuC.

## Modules complete in this genome
- Valine/isoleucine biosynthesis, pyruvate => valine / 2-oxobutanoate => isoleucine (M00019)
- Ornithine biosynthesis, glutamate => ornithine (M00028)
- Citrate cycle, first carbon oxidation, oxaloacetate => 2-oxoglutarate (M00010)
- Citrate cycle, second carbon oxidation, 2-oxoglutarate => oxaloacetate (M00011)
- Leucine biosynthesis, 2-oxoisovalerate => 2-oxoisocaproate (M00432)
- Pyruvate oxidation, pyruvate => acetyl-CoA (M00307)
